# Cardiolipin Biosynthesis CL(18:2(9Z,12Z)/18:0/20:2(11Z,14Z)/20:3(11Z,14Z,17Z)) (SMP0657200)

Organism: Rattus norvegicus
Category: Metabolite Pathway / Metabolic
Propagated by homology from SMP0217299

## Summary
Cardiolipin (CL) is an important component of the inner mitochondrial membrane where it constitutes about 20% of the total lipid composition. It is essential for the optimal function of numerous enzymes that are involved in mitochondrial energy metabolism (Wikipedia). Cardiolipin biosynthesis occurs mainly in the mitochondria, but there also exists an alternative synthesis route for CDP-diacylglycerol that takes place in the endoplasmic reticulum. This second route may supplement this pathway. All membrane-localized enzymes are coloured dark green in the image. First, dihydroxyacetone phosphate (or glycerone phosphate) from glycolysis is used by the cytosolic enzyme glycerol-3-phosphate dehydrogenase [NAD(+)] to synthesize sn-glycerol 3-phosphate. Second, the mitochondrial outer membrane enzyme glycerol-3-phosphate acyltransferase esterifies an acyl-group to the sn-1 position of sn-glycerol 3-phosphate to form 1-acyl-sn-glycerol 3-phosphate (lysophosphatidic acid or LPA). Third, the enzyme 1-acyl-sn-glycerol-3-phosphate acyltransferase converts LPA into phosphatidic acid (PA or 1,2-diacyl-sn-glycerol 3-phosphate) by esterifying an acyl-group to the sn-2 position of the glycerol backbone. PA is then transferred to the inner mitochondrial membrane to continue cardiolipin synthesis. Fourth, magnesium-dependent phosphatidate cytidylyltransferase catalyzes the conversion of PA into CDP-diacylglycerol. Fifth, CDP-diacylglycerol--glycerol-3-phosphate 3-phosphatidyltransferase synthesizes phosphatidylglycerophosphate (PGP). Sixth, phosphatidylglycerophosphatase and protein-tyrosine phosphatase dephosphorylates PGP to form phosphatidylglycerol (PG). Last, cardiolipin synthase catalyzes the synthesis of cardiolipin by transferring a phosphatidyl group from a second CDP-diacylglycerol to PG. It requires a divalent metal cation cofactor.

## References
PMID 15057822, PMID 22673903, PMID 15489334, PMID 15632090